A KEGG organism pathway
Organism: Enterobacter sp. JBIWA008 (Prokaryotes > Bacteria > Enterobacteria > Enterobacter)
The steps and any description are KEGG's general ones. This genome's genes are matched to them by orthology.
Only part of this genome's gene assignments is listed here.

## Reaction sequence 1
1. Pyruvate + Thiamin diphosphate => 2-(alpha-Hydroxyethyl)thiamine diphosphate. Pyruvate + Thiamin diphosphate <=> 2-(alpha-Hydroxyethyl)thiamine diphosphate + CO2 (R00014, EC 1.2.4.1). Catalysed by pyruvate dehydrogenase E1 component: aceE (KGP24_03935).
2. 2-(alpha-Hydroxyethyl)thiamine diphosphate + Enzyme N6-(lipoyl)lysine <=> [Dihydrolipoyllysine-residue acetyltransferase] S-acetyldihydrolipoyllysine + Thiamin diphosphate (R03270, EC 1.2.4.1). Catalysed by pyruvate dehydrogenase E1 component: aceE.
3. [Dihydrolipoyllysine-residue acetyltransferase] S-acetyldihydrolipoyllysine => Acetyl-CoA + Enzyme N6-(dihydrolipoyl)lysine. Acetyl-CoA + Enzyme N6-(dihydrolipoyl)lysine <=> CoA + [Dihydrolipoyllysine-residue acetyltransferase] S-acetyldihydrolipoyllysine (R02569, EC 2.3.1.12). Catalysed by pyruvate dehydrogenase E2 component (dihydrolipoyllysine-residue acetyltransferase): aceF (KGP24_03940).
* Alternative to steps 1-3: Pyruvate => Acetyl-CoA. Pyruvate + CoA + NAD+ <=> Acetyl-CoA + CO2 + NADH + H+ (R00209, EC 1.2.1.104). Catalysed by pyruvate dehydrogenase E1 component: aceE; dihydrolipoyl dehydrogenase: lpdA (KGP24_03945); pyruvate dehydrogenase E2 component (dihydrolipoyllysine-residue acetyltransferase): aceF. Alternatively: 2 Reduced ferredoxin + Acetyl-CoA + CO2 + 2 H+ <=> 2 Oxidized ferredoxin + Pyruvate + CoA (R01196, EC 1.2.7.1). Catalysed by pyruvate-ferredoxin/flavodoxin oxidoreductase: nifJ (KGP24_12670). Alternatively: Pyruvate + CoA + Oxidized flavodoxin <=> Acetyl-CoA + CO2 + Reduced flavodoxin (R10866, EC 1.2.8.1). Catalysed by pyruvate-ferredoxin/flavodoxin oxidoreductase: nifJ.
4. Enzyme N6-(dihydrolipoyl)lysine <=> Enzyme N6-(lipoyl)lysine. Enzyme N6-(dihydrolipoyl)lysine + NAD+ <=> Enzyme N6-(lipoyl)lysine + NADH + H+ (R07618, EC 1.8.1.4). Catalysed by dihydrolipoyl dehydrogenase: lpdA.

## Reaction sequence 2 (genes listed for only part of it)
1. Glycine + Lipoylprotein => [Protein]-S8-aminomethyldihydrolipoyllysine + CO2. Reaction R03425.
2. [Protein]-S8-aminomethyldihydrolipoyllysine + Tetrahydrofolate <=> Dihydrolipoylprotein + 5,10-Methylenetetrahydrofolate + Ammonia (R04125, EC 2.1.2.10). Catalysed by glycine cleavage system T protein (aminomethyltransferase): gcvT (KGP24_19025).
3. Dihydrolipoylprotein <=> Lipoylprotein. Dihydrolipoylprotein + NAD+ <=> Lipoylprotein + NADH + H+ (R03815, EC 1.8.1.4). Catalysed by dihydrolipoyl dehydrogenase: lpdA.
4. From the substrate of step 2: Glycine + Tetrahydrofolate => Ammonia + 5,10-Methylenetetrahydrofolate. Glycine + Tetrahydrofolate + NAD+ <=> 5,10-Methylenetetrahydrofolate + Ammonia + CO2 + NADH + H+ (R01221, EC 1.4.1.27). Catalysed by dihydrolipoyl dehydrogenase: lpdA; glycine cleavage system T protein (aminomethyltransferase): gcvT; glycine cleavage system H protein: gcvH (KGP24_19020).

## Further reactions
* 2-Oxoglutarate + Thiamin diphosphate => 3-Carboxy-1-hydroxypropyl-ThPP. 2-Oxoglutarate + Thiamin diphosphate <=> 3-Carboxy-1-hydroxypropyl-ThPP + CO2 (R00621, EC 1.2.4.2). Catalysed by 2-oxoglutarate dehydrogenase E1 component: sucA (KGP24_06830).
* 3-Carboxy-1-hydroxypropyl-ThPP + Enzyme N6-(lipoyl)lysine <=> [Dihydrolipoyllysine-residue succinyltransferase] S-succinyldihydrolipoyllysine + Thiamin diphosphate (R03316, EC 1.2.4.2). Catalysed by 2-oxoglutarate dehydrogenase E1 component: sucA.
* [Dihydrolipoyllysine-residue succinyltransferase] S-glutaryldihydrolipoyllysine => Enzyme N6-(dihydrolipoyl)lysine + Glutaryl-CoA. Glutaryl-CoA + Enzyme N6-(dihydrolipoyl)lysine <=> CoA + [Dihydrolipoyllysine-residue succinyltransferase] S-glutaryldihydrolipoyllysine (R02571, EC 2.3.1.61). Catalysed by 2-oxoglutarate dehydrogenase E2 component (dihydrolipoamide succinyltransferase): odhB (KGP24_06835).
* [Dihydrolipoyllysine-residue succinyltransferase] S-succinyldihydrolipoyllysine => Succinyl-CoA + Enzyme N6-(dihydrolipoyl)lysine. Succinyl-CoA + Enzyme N6-(dihydrolipoyl)lysine <=> CoA + [Dihydrolipoyllysine-residue succinyltransferase] S-succinyldihydrolipoyllysine (R02570, EC 2.3.1.61). Catalysed by 2-oxoglutarate dehydrogenase E2 component (dihydrolipoamide succinyltransferase): odhB.

The pathway described above: Lipoic acid metabolism - Enterobacter sp. JBIWA008
KEGG pathway env00785
Class: Metabolism > Metabolism of cofactors and vitamins

## Modules complete in this genome
* Pyruvate oxidation, pyruvate => acetyl-CoA (M00307)
